A KEGG organism pathway
Organism: Mesorhizobium sp. J8 (Prokaryotes > Bacteria > Alphaproteobacteria > Mesorhizobium)
Derived from the reference map by orthology, which does not show that the pathway is active here.

[Reactions]
Succinate + Quinone => Fumarate + Hydroquinone. Quinone + Succinate <=> Hydroquinone + Fumarate (R02164, EC 1.3.5.1). Catalysed by succinate dehydrogenase flavoprotein subunit: MJ8_62320; succinate dehydrogenase iron-sulfur subunit: MJ8_62300; succinate dehydrogenase cytochrome b subunit: MJ8_62340; succinate dehydrogenase membrane anchor subunit: MJ8_62330.
Ubiquinone + NADH + H+ => Ubiquinol + NAD+. Ubiquinone + NADH + H+ + 4 H+ <=> Ubiquinol + NAD+ + 4 H+ (R11945, EC 7.1.1.2). Catalysed by NADH-quinone oxidoreductase subunit A: MJ8_41360; NADH-quinone oxidoreductase subunit B: MJ8_41350; NADH-quinone oxidoreductase subunit C: MJ8_41340; NADH-quinone oxidoreductase subunit D: MJ8_41330, MJ8_47250, MJ8_54190; NADH-quinone oxidoreductase subunit E: MJ8_41300, MJ8_41320; NADH-quinone oxidoreductase subunit F: MJ8_41310; NADH-quinone oxidoreductase subunit G: MJ8_41290; NADH-quinone oxidoreductase subunit H: MJ8_41280; NADH-quinone oxidoreductase subunit I: MJ8_41270; NADH-quinone oxidoreductase subunit J: MJ8_41260; NADH-quinone oxidoreductase subunit K: MJ8_41250; NADH-quinone oxidoreductase subunit L: MJ8_41240; NADH-quinone oxidoreductase subunit M: MJ8_41230; NADH-quinone oxidoreductase subunit N: MJ8_41220.

[Other genes on the map]
MJ8_15410: cytochrome-c oxidase FixN chain [K00404; EC 7.1.1.9]
MJ8_46350: cytochrome c oxidase subunit 1, bacteroid [K00404; EC 7.1.1.9]
MJ8_46380: Cbb3-type cytochrome c oxidase subunit FixP [K00406]
MJ8_15430: nitrogen fixation protein; FixQ [K00407]
MJ8_50610: ubiquinol-cytochrome c reductase iron-sulfur subunit [K00411; EC 7.1.1.8]
MJ8_50600: ubiquinol-cytochrome c reductase cytochrome b subunit [K00412]
MJ8_50590: ubiquinol-cytochrome c reductase cytochrome c1 subunit [K00413]
MJ8_27280: polyphosphate kinase [K00937; EC 2.7.4.1]
MJ8_61790: inorganic pyrophosphatase [K01507; EC 3.6.1.1]
MJ8_18800: F-type H+-transporting ATPase subunit a [K02108]
MJ8_18810: F-type H+-transporting ATPase subunit c [K02110]
MJ8_60890: ATP synthase subunit alpha [K02111; EC 7.1.2.2, 7.2.2.1]
MJ8_60870: ATP synthase subunit beta [K02112; EC 7.1.2.2, 7.2.2.1]
MJ8_60900: F-type H+-transporting ATPase subunit delta [K02113]
MJ8_60860: F-type H+-transporting ATPase subunit epsilon [K02114]
MJ8_60880: F-type H+-transporting ATPase subunit gamma [K02115]
MJ8_19540: protoheme IX farnesyltransferase [K02257; EC 2.5.1.141]
MJ8_19560: cytochrome c oxidase assembly protein subunit 11 [K02258]
MJ8_31650: heme A synthase [K02259; EC 1.17.99.9]
MJ8_16170: cytochrome c oxidase subunit I [K02274; EC 7.1.1.9]
MJ8_17270: cytochrome c oxidase subunit 1 [K02274; EC 7.1.1.9]
MJ8_19530: cytochrome c oxidase subunit 1 [K02274; EC 7.1.1.9]
MJ8_47790: cytochrome c oxidase polypeptide I+III [K02274; EC 7.1.1.9]
MJ8_16180: cytochrome c oxidase subunit II [K02275; EC 7.1.1.9]
MJ8_17260: cytochrome c oxidase subunit 2 [K02275; EC 7.1.1.9]
MJ8_19520: cytochrome c oxidase subunit 2 [K02275; EC 7.1.1.9]
MJ8_47780: cytochrome c oxidase subunit 2 [K02275; EC 7.1.1.9]
MJ8_17280: cytochrome bo(3) ubiquinol oxidase subunit 3 [K02276; EC 7.1.1.9]
MJ8_19570: cytochrome c oxidase subunit 3 [K02276; EC 7.1.1.9]
MJ8_47800: quinol oxidase subunit 3 [K02276; EC 7.1.1.9]
MJ8_17290: hypothetical protein [K02277; EC 7.1.1.9]
MJ8_47810: hypothetical protein [K02277; EC 7.1.1.9]
MJ8_09560: cytochrome bo(3) ubiquinol oxidase subunit 2 [K02297; EC 7.1.1.3]
MJ8_47860: cytochrome bo(3) ubiquinol oxidase subunit 2 [K02297; EC 7.1.1.3]
MJ8_09570: cytochrome bo(3) ubiquinol oxidase subunit 1 [K02298; EC 7.1.1.3]
MJ8_47870: cytochrome bo(3) ubiquinol oxidase subunit 1 [K02298; EC 7.1.1.3]
MJ8_33260: NADH dehydrogenase-like protein [K03885; EC 1.6.5.9]
MJ8_07770: cytochrome c-552 [K08738]
MJ8_45080: cytochrome c-550 [K08738]
MJ8_08920: hypothetical protein [K22468; EC 2.7.4.34]
MJ8_30910: hypothetical protein [K22468; EC 2.7.4.34]

The pathway described above: Oxidative phosphorylation - Mesorhizobium sp. J8
KEGG pathway mesj00190
Class: Metabolism > Energy metabolism

[Modules complete in this genome]
Cytochrome c oxidase, cbb3-type (M00156)
NADH:quinone oxidoreductase, prokaryotes (M00144)
Succinate dehydrogenase, prokaryotes (M00149)
Cytochrome bc1 complex respiratory unit (M00151)
Cytochrome c oxidase, prokaryotes (M00155)
F-type ATPase, prokaryotes and chloroplasts (M00157)
